One subsystem of SRR9275276.asm1 (Gibbons-Lab/2021_microbiome_course_data), a genome-scale metabolic model of an organism or community that the file does not name: 6 reactions and 1 gene.
The model file names no subsystems; reactions are grouped by the subsystem or pathway that their identifiers have in BiGG, VMH, KEGG or MetaCyc, so a group may be only a fragment of its pathway.

reaction | equation | compartment | EC | gene rule | PMID
CHOLINE-SULFATASE-RXN | Choline sulfate + H2O -> Choline + H+ + Sulfate | cytosol | 3.1.6.6 | k141_35_49 | -
Carnitine 3 dehydrogenase | L-Carnitine + Nicotinamide adenine dinucleotide -> 3 dehydrocarnitine + H+ + Nicotinamide adenine dinucleotide - reduced | cytosol | - | - | -
3 oxoacid CoA transferase  Succinyl CoA dehydrocarnitine | 3 dehydrocarnitine + Succinyl-CoA -> 3 dehydrocarnitine coenzyme A + Succinate | cytosol | - | - | -
Glycine betaine CoA C acetyltransferase | Coenzyme A + 3 dehydrocarnitine coenzyme A <-> Acetyl-CoA + Glycine betaine coenzyme A | cytosol | - | - | -
Glycine betaine CoA thioesterase | Glycine betaine coenzyme A + H2O -> Coenzyme A + Glycine betaine + H+ | cytosol | - | - | -
Gamma glutamyl gamma aminobutyric acid dehydrogenase | Gamma-glutamyl-gamma-butyraldehyde + H2O + Nicotinamide adenine dinucleotide <-> Gamma-glutamyl-gamma aminobutyric acid + 2 H+ + Nicotinamide adenine dinucleotide - reduced | cytosol | - | - | -

Subsystem: Alternate Carbon and Nitrogen source, Amines and Polyamines Metabolism